Arginine and proline metabolism in Lactobacillus delbrueckii subsp. bulgaricus
Subsystem of 1585.34 (Tjmoutinho/Lactobacillus), a genome-scale metabolic model of Lactobacillus delbrueckii subsp. bulgaricus. It holds 10 reactions and 8 genes.
The model file names no subsystems; reactions are grouped by the subsystem or pathway that their identifiers have in BiGG, VMH, KEGG or MetaCyc, so a group may be only a fragment of its pathway.

reaction | equation | compartment | EC | gene rule | PMID
rxn02090_c: Creatinine iminohydrolase | H2O + H+ + Creatinine <=> NH3 + N-Methylhydantoin | cytosol | 3.5.4.1, 3.5.4.21 | 1585__SBML_DOTSBML_DOT__peg.1959 | -
rxn00470_c: L-ornithine carboxy-lyase (putrescine-forming) | Ornithine + H+ => CO2 + Putrescine | cytosol | 4.1.1.17 | (1585__SBML_DOTSBML_DOT__peg.1649 or 1585__SBML_DOTSBML_DOT__peg.504) or 1585__SBML_DOTSBML_DOT__peg.1184 | -
rxn01635_c: 1-Pyrroline-4-hydroxy-2-carboxylate aminohydrolase (decyclizing) | NH3 + 2,5-Dioxopentanoate => H2O + H+ + 1-Pyrroline-4-hydroxy-2-carboxylate | cytosol | 3.5.4.22 | 1585__SBML_DOTSBML_DOT__peg.1961 | -
rxn05127_c: gamma-glutamyl-gamma aminobutyric acid dehydrogenase | H2O + NADP + gamma-glutamyl-gamma-butyraldehyde => NADPH + 2 H+ + gamma-Glutamyl-GABA | cytosol | 1.2.1.- | 1585__SBML_DOTSBML_DOT__peg.1265 | -
rxn00931_c: L-Proline:NADP+ 5-oxidoreductase | NADP + L-Proline <=> NADPH + 2 H+ + 1-Pyrroline-5-carboxylate | cytosol | 1.5.1.2 | 1585__SBML_DOTSBML_DOT__peg.772 | -
rxn00929_c: L-Proline:NAD+ 5-oxidoreductase | NAD + L-Proline <=> NADH + 2 H+ + 1-Pyrroline-5-carboxylate | cytosol | 1.5.1.2 | 1585__SBML_DOTSBML_DOT__peg.772 | -
rxn01851_c: 4-aminobutanal:NAD+ 1-oxidoreductase | H2O + NAD + 4-Aminobutanal => NADH + 2 H+ + GABA | cytosol | 1.2.1.-, 1.2.1.19, 1.2.1.3 | 1585__SBML_DOTSBML_DOT__peg.1265 | -
rxn05126_c: rxn05126 | H2O + NAD + gamma-glutamyl-gamma-butyraldehyde => NADH + 2 H+ + gamma-Glutamyl-GABA | cytosol | 1.2.1.- | 1585__SBML_DOTSBML_DOT__peg.1265 | -
rxn02373_c: L-glutamate-5-semialdehyde:NADP+ 5-oxidoreductase (phosphorylating) | NADPH + H+ + L-Glutamyl 5-phosphate => NADP + Phosphate + L-Glutamate5-semialdehyde | cytosol | 1.2.1.41 | 1585__SBML_DOTSBML_DOT__peg.773 | -
rxn02374_c: L-glutamate 5-semialdehyde dehydratase (spontaneous) | L-Glutamate5-semialdehyde => H2O + H+ + 1-Pyrroline-5-carboxylate | cytosol | - | - | -